CoA synthesis in Enterococcus faecium E1575
Subsystem of AGORA2 Enterococcus faecium E1575, a genome-scale metabolic model of Enterococcus faecium E1575, version 2.01. It holds 9 reactions and 10 genes.

reaction | equation | compartment | EC | gene rule | PMID
ACPS1: acyl-carrier protein synthase | apoprotein + Coenzyme A => acyl carrier protein + proton + adenosine 3,5-bismonophosphate(4-) | cytosol | 2.7.8.7 | OI9_RS14455 | -
DPR: 2-dehydropantoate 2-reductase | 2-Dehydropantoate + proton + Nicotinamide adenine dinucleotide phosphate - reduced => Nicotinamide adenine dinucleotide phosphate + (R)-Pantoate | cytosol | 1.1.1.169 | 1138898.3.1319.peg or 1138898.3.2342.peg | -
PNTK: Pantothenate Kinase | ATP + (R)-Pantothenate => D-4-Phosphopantothenate + ADP + proton | cytosol | 2.7.1.33 | 1138898.3.1528_7.peg | -
PPNCL3: Phosphopantothenate-Cysteine Ligase | D-4-Phosphopantothenate + ATP + L-cysteine => N-((R)-4-Phosphopantothenoyl)-L-cysteine + AMP + proton + Diphosphate | cytosol | 6.3.2.-, 6.3.2.5 | OI9_RS12340 or OI9_RS12345 | -
PPCDC: Phosphopantothenoylcysteine Decarboxylase | N-((R)-4-Phosphopantothenoyl)-L-cysteine + proton => Carbon dioxide + Pantetheine 4-phosphate | cytosol | 4.1.1.36 | 1138898.3.1276.peg | -
PTPAT: Phosphopantetheine Adenylyltransferase (Ec 2.7.7.3) | ATP + proton + Pantetheine 4-phosphate => Dephospho-CoA + Diphosphate | cytosol | - | 1138898.3.460_15.peg | -
DPCOAK: Dephospho Coenzyme A Kinase | ATP + Dephospho-CoA => ADP + Coenzyme A + proton | cytosol | 2.7.1.24 | 1138898.3.770_12.peg | -
r0578: ATP:Pantothenate 4-Phosphotransferase | ATP + pantetheine <=> ADP + proton + Pantetheine 4-phosphate | cytosol | 2.7.1.33 | 1138898.3.1528_7.peg | -
r0671: (R)-4-Phosphopantothenate:L-Cysteine Ligase Ec:6.3.2.5 | D-4-Phosphopantothenate + CTP + L-cysteine => N-((R)-4-Phosphopantothenoyl)-L-cysteine + CMP + proton + Diphosphate | cytosol | 6.3.2.5 | 1138898.3.1275.peg | -